Histidine Metabolism in Klebsiella pneumoniae strain iKP_HM1190
Subsystem of iYL1228 strain model iKP_HM1190, a genome-scale metabolic model of Klebsiella pneumoniae strain iKP_HM1190. It holds 15 reactions and 14 genes.

- ATP C10H12N5O13P3 + Alpha-D-Ribose 5-phosphate ⇌ AMP C10H12N5O7P + H+ + 5-Phospho-alpha-D-ribose 1-diphosphate in the cytosol. Phosphoribosylpyrophosphate synthetase (EC 2.7.6.1), encoded by KPHM_02954.
- ATP C10H12N5O13P3 + 5-Phospho-alpha-D-ribose 1-diphosphate → Diphosphate + 1-(5-Phosphoribosyl)-ATP in the cytosol. ATP phosphoribosyltransferase (EC 2.4.2.17), encoded by KPHM_01025.
- H2O + 1-(5-Phosphoribosyl)-ATP → H+ + Diphosphate + 1-(5-Phosphoribosyl)-AMP in the cytosol. Phosphoribosyl-ATP pyrophosphatase (EC 3.6.1.31), encoded by KPHM_01032.
- H2O + 1-(5-Phosphoribosyl)-AMP → 1-(5-Phosphoribosyl)-5-[(5-phosphoribosylamino)methylideneamino]imidazole-4-carboxamide in the cytosol. Phosphoribosyl-AMP cyclohydrolase (EC 3.5.4.19), encoded by KPHM_01032.
- 1-(5-Phosphoribosyl)-5-[(5-phosphoribosylamino)methylideneamino]imidazole-4-carboxamide ⇌ 5-[(5-phospho-1-deoxyribulos-1-ylamino)methylideneamino]-1-(5-phosphoribosyl)imidazole-4-carboxamide in the cytosol. 1-(5-phosphoribosyl)-5-[(5-phosphoribosylamino)methylideneamino)imidazole-4-carboxamide isomerase (EC 5.3.1.16), encoded by KPHM_01030.
- L-Glutamine + 5-[(5-phospho-1-deoxyribulos-1-ylamino)methylideneamino]-1-(5-phosphoribosyl)imidazole-4-carboxamide → 5-Amino-1-(5-Phospho-D-ribosyl)imidazole-4-carboxamide + D-erythro-1-(Imidazol-4-yl)glycerol 3-phosphate + L-Glutamate + H+ in the cytosol. Imidazole-glycerol-3-phosphate synthase (EC 2.4.2.-, 4.1.3.-, 4.3.2.), encoded by KPHM_01031 and KPHM_01029.
- D-erythro-1-(Imidazol-4-yl)glycerol 3-phosphate → H2O + 3-(Imidazol-4-yl)-2-oxopropyl phosphate in the cytosol. Imidazoleglycerol-phosphate dehydratase (EC 4.2.1.19), encoded by KPHM_01028.
- L-Glutamate + 3-(Imidazol-4-yl)-2-oxopropyl phosphate → 2-Oxoglutarate + L-Histidinol phosphate in the cytosol. Histidinol-phosphate transaminase (EC 2.6.1.9), encoded by KPHM_01027.
- H2O + L-Histidinol phosphate → L-Histidinol + Phosphate in the cytosol. Histidinol-phosphatase (EC 3.1.3.15), encoded by KPHM_01028.
- H2O + L-Histidinol + 2 NAD+ → 3 H+ + L-Histidine + 2 NADH in the cytosol. Histidinol dehydrogenase (EC 1.1.1.23), encoded by KPHM_01026.
- L-Histidine ⇌ Ammonium + Urocanate C6H5N2O2 in the cytosol. Histidase r (EC 4.3.1.3), encoded by KPHM_04488.
- H2O + Urocanate C6H5N2O2 → 4-Imidazolone-5-propanoate in the cytosol. Urocanase (EC 4.2.1.49), encoded by KPHM_04489.
- 4-Imidazolone-5-propanoate + H2O → N-Formimidoyl-L-glutamate + H+ in the cytosol. Imidazolonepropionase (EC 3.5.2, 3.5.2.7), encoded by KPHM_04492.
- N-Formimidoyl-L-glutamate + H2O + H+ → Formamide + L-Glutamate in the cytosol. Formimidoylglutamase (EC 3.5.3.8), encoded by KPHM_04491.
- Formamide + H2O → Formate + Ammonium in the cytosol. FORAMD (EC 3.5.1.49), encoded by KPHM_00245.

Genes: KPHM_01025, KPHM_04491, KPHM_00245, KPHM_04488, KPHM_01026, KPHM_01028, KPHM_01027, KPHM_01031, KPHM_01029, KPHM_04492, KPHM_01032, KPHM_01030, KPHM_02954, KPHM_04489